One subsystem of KBase model GCF_000590925.1, a genome-scale metabolic model of Roseicyclus elongatus DSM 19469: 19 reactions and 47 genes.
The model file names no subsystems; reactions are grouped by the subsystem or pathway that their identifiers have in BiGG, VMH, KEGG or MetaCyc, so a group may be only a fragment of its pathway.

1. D-xylose transport via ABC system
   H2O [cytosol] + ATP [cytosol] + Xylose [extracellular space] -> ADP [cytosol] + Phosphate [cytosol] + H+ [cytosol] + Xylose [cytosol]
   Genes: ROSELON_RS17120

2. Cob(1)alamin transport via ABC system, EC 3.6.3.33
   H2O [cytosol] + ATP [cytosol] + Cbl [extracellular space] -> ADP [cytosol] + Phosphate [cytosol] + H+ [cytosol] + Cbl [cytosol]
   Genes: ROSELON_RS04705 and ROSELON_RS04700 and ROSELON_RS04715 and ROSELON_RS04710

3. ATP phosphohydrolase (glycerol-3-phosphate-importing), EC 3.6.3.20, 7.6.2.j
   H2O [cytosol] + ATP [cytosol] + Glycerol-3-phosphate [extracellular space] -> ADP [cytosol] + Phosphate [cytosol] + H+ [cytosol] + Glycerol-3-phosphate [cytosol]
   Genes: ROSELON_RS16245 or (ROSELON_RS16230 and ROSELON_RS15110) or ROSELON_RS16240 or ROSELON_RS16235

4. nonpolar-amino-acid-transporting ATPase, EC 3.6.3.22
   H2O [cytosol] + ATP [cytosol] + L-Leucine [extracellular space] -> ADP [cytosol] + Phosphate [cytosol] + H+ [cytosol] + L-Leucine [cytosol]
   Genes: (ROSELON_RS13910 and ROSELON_RS11145 and ROSELON_RS01620) or (ROSELON_RS01600 and ROSELON_RS11125) or (ROSELON_RS03580 and ROSELON_RS13930 and ROSELON_RS01610 and ROSELON_RS14850) or (ROSELON_RS11140 and ROSELON_RS03595 and ROSELON_RS13905) or (ROSELON_RS11130 and ROSELON_RS01605)

5. arginine/ornithine antiporter
   L-Arginine [extracellular space] + Ornithine [cytosol] <-> L-Arginine [cytosol] + Ornithine [extracellular space]
   Genes: ROSELON_RS06980 and ROSELON_RS17035

6. ATP phosphohydrolase (polar-amino-acid-importing), EC 3.6.3.21
   H2O [cytosol] + ATP [cytosol] + L-Histidine [extracellular space] -> ADP [cytosol] + Phosphate [cytosol] + H+ [cytosol] + L-Histidine [cytosol]
   Genes: (ROSELON_RS11655 and ROSELON_RS00980) or ROSELON_RS00990

7. spermidine transport via ABC system, EC 3.6.3.31
   H2O [cytosol] + ATP [cytosol] + Spermidine [extracellular space] -> ADP [cytosol] + Phosphate [cytosol] + H+ [cytosol] + Spermidine [cytosol]
   Genes: ROSELON_RS06020 and ROSELON_RS12850 and ROSELON_RS12775 and ROSELON_RS12785 and ROSELON_RS15095 and ROSELON_RS12780 and ROSELON_RS06025 and ROSELON_RS06015

8. putrescine transport via ABC system, EC 3.6.3.31
   H2O [cytosol] + ATP [cytosol] + Putrescine [extracellular space] -> ADP [cytosol] + Phosphate [cytosol] + H+ [cytosol] + Putrescine [cytosol]
   Genes: ROSELON_RS06020 and ROSELON_RS12850 and ROSELON_RS12775 and ROSELON_RS12785 and ROSELON_RS12780 and ROSELON_RS15095 and ROSELON_RS06025 and ROSELON_RS06015

9. ATP phosphohydrolase (disaccharide-importing), EC 3.6.3.18
   H2O [cytosol] + ATP [cytosol] + Amylotriose [extracellular space] -> ADP [cytosol] + Phosphate [cytosol] + H+ [cytosol] + Amylotriose [cytosol]
   Genes: ROSELON_RS16745 and ROSELON_RS09835

10. ATP phosphohydrolase (polar-amino-acid-importing), EC 3.6.3.21
   H2O [cytosol] + ATP [cytosol] + L-Aspartate [extracellular space] -> ADP [cytosol] + Phosphate [cytosol] + L-Aspartate [cytosol] + H+ [cytosol]
   Genes: ROSELON_RS07495

11. Maltose-ABC transport, EC 3.6.3.18, 3.6.3.19, 3.A.1.1.-
   H2O [cytosol] + ATP [cytosol] + Maltose [extracellular space] -> ADP [cytosol] + Phosphate [cytosol] + H+ [cytosol] + Maltose [cytosol]
   Genes: ROSELON_RS09835 or ROSELON_RS16745

12. ATP phosphohydrolase (polar-amino-acid-importing), EC 3.6.3.21
   H2O [cytosol] + ATP [cytosol] + L-Glutamate [extracellular space] -> ADP [cytosol] + Phosphate [cytosol] + L-Glutamate [cytosol] + H+ [cytosol]
   Genes: ROSELON_RS07495

13. Glycine betaine transport via ABC system, EC 3.A.1.12.-
   H2O [cytosol] + ATP [cytosol] + BET [extracellular space] -> ADP [cytosol] + Phosphate [cytosol] + H+ [cytosol] + BET [cytosol]
   Genes: ROSELON_RS10675

14. nonpolar-amino-acid-transporting ATPase, EC 3.6.3.22
   H2O [cytosol] + ATP [cytosol] + L-Proline [extracellular space] -> ADP [cytosol] + Phosphate [cytosol] + H+ [cytosol] + L-Proline [cytosol]
   Genes: ROSELON_RS10675

15. monosaccharide-transporting ATPase, EC 3.6.3.17
   H2O [cytosol] + ATP [cytosol] + D-Ribose [extracellular space] -> ADP [cytosol] + Phosphate [cytosol] + H+ [cytosol] + D-Ribose [cytosol]
   Genes: ROSELON_RS17130 and ROSELON_RS17135 and ROSELON_RS17140

16. maltohexaose transport via ABC system
   H2O [cytosol] + ATP [cytosol] + Maltohexaose [extracellular space] -> ADP [cytosol] + Phosphate [cytosol] + H+ [cytosol] + Maltohexaose [cytosol]
   Genes: ROSELON_RS16745 or ROSELON_RS09835

17. nonpolar-amino-acid-transporting ATPase, EC 3.6.3.22
   H2O [cytosol] + ATP [cytosol] + L-Isoleucine [extracellular space] -> ADP [cytosol] + Phosphate [cytosol] + H+ [cytosol] + L-Isoleucine [cytosol]
   Genes: (ROSELON_RS11145 and ROSELON_RS13910 and ROSELON_RS01620) or (ROSELON_RS01600 and ROSELON_RS11125) or (ROSELON_RS03580 and ROSELON_RS13930 and ROSELON_RS01610 and ROSELON_RS14850) or (ROSELON_RS03595 and ROSELON_RS13905 and ROSELON_RS11140) or (ROSELON_RS11130 and ROSELON_RS01605)

18. nonpolar-amino-acid-transporting ATPase, EC 3.6.3.22
   H2O [cytosol] + ATP [cytosol] + L-Valine [extracellular space] -> ADP [cytosol] + Phosphate [cytosol] + H+ [cytosol] + L-Valine [cytosol]
   Genes: (ROSELON_RS11145 and ROSELON_RS13910 and ROSELON_RS01620) or (ROSELON_RS01600 and ROSELON_RS11125) or (ROSELON_RS03580 and ROSELON_RS13930 and ROSELON_RS01610 and ROSELON_RS14850) or (ROSELON_RS03595 and ROSELON_RS13905 and ROSELON_RS11140) or (ROSELON_RS11130 and ROSELON_RS01605)

19. thiamine transport via ABC system, EC 7.6.2.p
   H2O [cytosol] + ATP [cytosol] + Thiamin [extracellular space] -> ADP [cytosol] + Phosphate [cytosol] + H+ [cytosol] + Thiamin [cytosol]
   Genes: ROSELON_RS04225 and ROSELON_RS04230 and ROSELON_RS04220

Subsystem: Transport, Inner Membrane